Glutathione metabolism in Enterococcus faecalis B653
Subsystem of AGORA2 Enterococcus faecalis B653, a genome-scale metabolic model of Enterococcus faecalis B653, version 2.01. It holds 4 reactions and 4 genes.

- L-cysteinylglycine + H2O → L-cysteine + Glycine in the cytosol. Alanyl Aminopeptidase (Cys-Gly) (EC 3.4.11.1, 3.4.11.2, 3.4.11.23, 3.4.13.-, 3.4.13.18), encoded by WOQ_RS11645 or WOQ_RS06720. Rhea 28786; KEGG R00899; MetaNetX MNXR95828.
- ATP + L-cysteine + L-glutamate → ADP + gamma-L-Glutamyl-L-cysteine + H+ + phosphate in the cytosol. Gamma-Glutamylcysteine Synthetase (EC 6.3.2.2), encoded by WOQ_RS15525. Rhea 13288; KEGG R00894; MetaNetX MNXR100074.
- ATP + gamma-L-Glutamyl-L-cysteine + Glycine → ADP + Reduced glutathione + H+ + phosphate in the cytosol. Glutathione Synthetase (EC 6.3.2.3), encoded by WOQ_RS15525. Rhea 13560; KEGG R00497; MetaNetX MNXR100450.
- 2 Reduced glutathione + NADP+ ⇌ Oxidized glutathione + H+ + NADPH in the cytosol. glutathione disulfide reductase (EC 1.8.1.7), encoded by WOQ_RS16285. MetaNetX MNXR2826.

Genes: WOQ_RS11645, WOQ_RS06720, WOQ_RS15525, WOQ_RS16285